AGORA2 Klebsiella oxytoca KCTC 1686: Beta-alanine metabolism
Organism: Klebsiella oxytoca KCTC 1686
4 reactions and 8 genes.
Reactions are grouped by the subsystem they have in other AGORA2 strains.

- 4-Aminobutanal + H2O + NAD+ => 4-Aminobutanoate + 2 H+ + NADH in the cytoplasm. Aminobutyraldehyde Dehydrogenase (EC 1.2.1.-, 1.2.1.19, 1.2.1.3), encoded by g.23273.CDS.419 or g.23273.CDS.4772 or g.23273.CDS.3690 or g.23273.CDS.3301 or g.23273.CDS.3113 or g.23273.CDS.318 or g.23273.CDS.3091.
- 4-Aminobutanal + H2O + NADP+ <=> 4-Aminobutanoate + 2 H+ + NADPH in the cytoplasm. 4-Aminobutyraldehyde:nad[c]+ oxidoreductase (EC 1.2.1.3), encoded by g.23273.CDS.419 or g.23273.CDS.4772.
- L-aspartate + H+ => beta-alanine + CO2 in the cytoplasm. Aspartate 1-Decarboxylase (EC 4.1.1.11, 4.1.1.15), encoded by 1006551.4.peg.2255.
- beta-Aminopropion aldehyde + H2O + NAD+ => beta-alanine + 2 H+ + NADH in the cytoplasm. Beta-Aminopropion Aldehyde:NAD+ Oxidoreductase, encoded by g.23273.CDS.419 or g.23273.CDS.4772 or g.23273.CDS.3091.